GCF_964249425.1 (pascalaldo/bigg_models_data): Cysteine Metabolism
Organism: an organism or community that the file does not name
5 reactions and 15 genes.
The model file names no subsystems; reactions are grouped by the subsystem or pathway that their identifiers have in BiGG, VMH, KEGG or MetaCyc, so a group may be only a fragment of its pathway.

1. Alanyl aminopeptidase (cys-gly) (AMPTASECG), EC 3.4.11.1, 3.4.11.2, 3.4.11.23, 3.4.13.-, 3.4.13.18
   Cys Gly + H2O -> L-Cysteine + Glycine  (cytosol)
   Genes: CLOINNGCF_964249425_06505 or CLOINNGCF_964249425_18145 or CLOINNGCF_964249425_18280 or (CLOINNGCF_964249425_15430 and CLOINNGCF_964249425_18650)
   Rhea 28783, 28784; KEGG R00899; MetaNetX MNXR95828

2. Cysteine Desulfhydrase (CYSDS), EC 4.4.1.1, 4.4.1.28, 4.4.1.8
   L-Cysteine + H2O -> Hydrogen sulfide + Ammonium + Pyruvate  (cytosol)
   Genes: CLOINNGCF_964249425_04720 or CLOINNGCF_964249425_04990 or CLOINNGCF_964249425_09295 or CLOINNGCF_964249425_18285
   Rhea 24931, 24932; KEGG R00782; MetaNetX MNXR96994

3. Cysteine synthase (CYSS), EC 2.5.1.47, 2.5.1.65
   O-Acetyl-L-serine + Hydrogen sulfide -> Acetate + L-Cysteine + H+  (cytosol)
   Genes: CLOINNGCF_964249425_10190 or CLOINNGCF_964249425_10375 or CLOINNGCF_964249425_16885
   Rhea 14829, 14830; KEGG R00897; MetaNetX MNXR97007

4. Cysteine desulfurase (CYSDSF)
   L-Cysteine <-> L-Alanine + Sulfur  (cytosol)
   Genes: CLOINNGCF_964249425_06505
   MetaNetX MNXR138195

5. Serine O-acetyltransferase (SERAT), EC 2.3.1.30
   Acetyl-CoA + L-Serine <-> O-Acetyl-L-serine + CoA  (cytosol)
   Genes: CLOINNGCF_964249425_04670 or CLOINNGCF_964249425_10195 or CLOINNGCF_964249425_17395
   Rhea 24560, 24561; KEGG R00586; MetaNetX MNXR104275